Naphthalene degradation in Acinetobacter junii SH205
Subsystem of AGORA2 Acinetobacter junii SH205, a genome-scale metabolic model of Acinetobacter junii SH205, version 2.01. It holds 3 reactions and 2 genes.

- 4-Hydroxymethylsalicylate + 2 proton + Nicotinamide adenine dinucleotide - reduced + O2 -> 4-Hydroxymethylcatechol + Carbon dioxide + Water + Nicotinamide adenine dinucleotide in the cytosol. salicylate,NADH:oxygen oxidoreductase (EC 1.14.13.1), encoded by 575587.3.peg.1130 or 575587.3.peg.2757. MetaNetX MNXR74932.
- 2 proton + m-Cresotic acid + Nicotinamide adenine dinucleotide - reduced + O2 -> 4-Methylcatechol + Carbon dioxide + Water + Nicotinamide adenine dinucleotide in the cytosol. salicylate,NADH:oxygen oxidoreductase (EC 1.14.13.1), encoded by 575587.3.peg.1130 or 575587.3.peg.2757. MetaNetX MNXR60327.
- 3-Methylsalicylate + 2 proton + Nicotinamide adenine dinucleotide - reduced + O2 -> 3-Methylcatechol + Carbon dioxide + Water + Nicotinamide adenine dinucleotide in the cytosol. salicylate,NADH:oxygen oxidoreductase (EC 1.14.13.1), encoded by 575587.3.peg.1130 or 575587.3.peg.2757. MetaNetX MNXR60320.